Pathway: Propanoate metabolism - Streptococcus pneumoniae P1031 (serotype 1)
KEGG pathway spp00640
Organism: Streptococcus pneumoniae P1031 (serotype 1) (Prokaryotes > Bacteria > Bacilli > Streptococcus)
Genes are placed on KEGG's reference pathway by orthology. The organism may not use every step.
Class: Metabolism > Carbohydrate metabolism

Reactions:
- Propanoyl phosphate <=> Propanoyl-CoA. Propanoyl-CoA + Orthophosphate <=> Propanoyl phosphate + CoA (R00921, EC 2.3.1.8). Catalysed by phosphate acetyltransferase: pta (SPP_1105).
- 2-Oxobutanoate <=> Propanoyl-CoA. 2-Oxobutanoate + CoA <=> Propanoyl-CoA + Formate (R06987, EC 2.3.1.54). Catalysed by formate C-acetyltransferase: pflB (SPP_0493).
- Enzyme N6-(dihydrolipoyl)lysine => Enzyme N6-(lipoyl)lysine. Enzyme N6-(dihydrolipoyl)lysine + NAD+ <=> Enzyme N6-(lipoyl)lysine + NADH + H+ (R07618, EC 1.8.1.4). Catalysed by dihydrolipoyl dehydrogenase: lpdA (SPP_1204).
- Propanoate <=> Propanoyl phosphate. ATP + Propanoate <=> ADP + Propanoyl phosphate (R01353, EC 2.7.2.1). Catalysed by acetate kinase: ackA (SPP_2080).
- Acetyl-CoA => Malonyl-CoA. ATP + Acetyl-CoA + HCO3- <=> ADP + Orthophosphate + Malonyl-CoA (R00742, EC 6.4.1.2). Catalysed by acetyl-CoA carboxylase, biotin carboxylase subunit: accC (SPP_0456); acetyl-CoA carboxylase carboxyl transferase subunit alpha: accA (SPP_0458); acetyl-CoA carboxylase carboxyl transferase subunit beta: accD (SPP_0457); acetyl-CoA carboxylase biotin carboxyl carrier protein: accB (SPP_0454).
- 2-Hydroxybutanoic acid <=> 2-Oxobutanoate. 2-Hydroxybutanoic acid + NAD+ <=> 2-Oxobutanoate + NADH + H+ (R01000, EC 1.1.1.27). Catalysed by L-lactate dehydrogenase: SPP_1258.
- Hydroxyacetone => Propane-1,2-diol. Propane-1,2-diol + NAD+ <=> Hydroxyacetone + NADH + H+ (R10717, EC 1.1.1.6). Catalysed by glycerol dehydrogenase: SPP_0305.
- (S)-Lactaldehyde <=> Methylglyoxal. (S)-Lactaldehyde + NAD+ <=> Methylglyoxal + NADH + H+ (R10715, EC 1.1.1.6). Catalysed by glycerol dehydrogenase: SPP_0305.
